Transport reactions in Homo sapiens (part 11 of 19)
Subsystem of blankName (kaist-sbml/BtaSBML2964), a genome-scale metabolic model of Homo sapiens. It holds 4054 reactions and 571 genes.

2038. MAR03017
   (13Z)-eicosenoyl-CoA [cytosol] + ATP [cytosol] + H2O [cytosol] -> (13Z)-eicosenoyl-CoA [peroxisome] + ADP [cytosol] + H+ [cytosol] + Pi [cytosol]
   Genes: (SSR4 and IDH3G) or BCAP31 or SLC6A8 or L1CAM or PLXNB3 or SRPK3 or DUSP9 or PDZD4 or ABCD1 or PNCK
   Evidence: PMID 18619829

2039. MAR03018
   tricosanoyl-CoA [cytosol] <-> tricosanoyl-CoA [peroxisome]
   Genes: ABCD1

2040. MAR03020
   (15Z)-tetracosenoyl-CoA [cytosol] -> (15Z)-tetracosenoyl-CoA [peroxisome]
   Genes: ABCD1

2041. MAR03021
   12,15,18,21-tetracosatetraenoyl-CoA [cytosol] <-> 12,15,18,21-tetracosatetraenoyl-CoA [peroxisome]
   Genes: ABCD1

2042. MAR03022
   hexacosanoyl-CoA [cytosol] <-> hexacosanoyl-CoA [peroxisome]
   Genes: ABCD1
   Evidence: PMID 18757502

2043. MAR03023
   hexacosenoyl-CoA [cytosol] -> hexacosenoyl-CoA [peroxisome]
   Genes: ABCD1

2044. MAR03024
   (9Z,12Z,15Z,18Z,21Z)-tetracosapentaenoyl-CoA [cytosol] <-> (9Z,12Z,15Z,18Z,21Z)-tetracosapentaenoyl-CoA [peroxisome]
   Genes: ABCD1

2045. MAR03025
   (9Z,12Z,15Z,18Z)-tetracosatetraenoyl-CoA [cytosol] <-> (9Z,12Z,15Z,18Z)-tetracosatetraenoyl-CoA [peroxisome]
   Genes: ABCD1

2046. MAR03473
   AMP [peroxisome] + ATP [cytosol] -> AMP [cytosol] + ATP [peroxisome]
   Genes: SLC25A17
   Evidence: PMID 16756494, 9874197, 12445829, 14598172, 18406340, 9759482

2047. MAR03947
   H2O2 [cytosol] <-> H2O2 [peroxisome]

2048. MAR04469
   hydroxypyruvate [cytosol] <-> hydroxypyruvate [peroxisome]

2049. MAR04890
   H2O [cytosol] <-> H2O [peroxisome]
   Evidence: PMID 3888072, 4684694

2050. MAR04900
   O2 [cytosol] <-> O2 [peroxisome]

2051. ATP:ADP phosphatransferase
   ADP [cytosol] + ATP [peroxisome] <-> ADP [peroxisome] + ATP [cytosol]
   Genes: NME4 or NME6 or NME5 or NME2 or NME7 or NME3 or NME1 or AK9
   Evidence: PMID 1459, 18406340, 8132483, 14598172

2052. MAR04915
   CoA [cytosol] <-> CoA [peroxisome]
   Evidence: PMID 14598172

2053. MAR04924
   CO2 [cytosol] <-> CO2 [peroxisome]
   Evidence: PMID 3888072, 911815

2054. MAR04945
   formyl-CoA [cytosol] <-> formyl-CoA [peroxisome]
   Evidence: PMID 11300510, 16171773, 18288723, 3768436, 911815

2055. MAR05344
   H+ [cytosol] + Pi [cytosol] <-> H+ [peroxisome] + Pi [peroxisome]
   Evidence: PMID 8691743

2056. MAR05346
   PPi [cytosol] <-> PPi [peroxisome]
   Evidence: PMID 3031070, 6253473

2057. MAR05453
   Na+ [cytosol] <-> Na+ [peroxisome]

2058. MAR06937
   spermidine [cytosol] <-> spermidine [peroxisome]

2059. MAR07590
   acylglycerone-phosphate [cytosol] <-> acylglycerone-phosphate [peroxisome]

2060. MAR07596
   alkyl-glycerone-3-phosphate [cytosol] <-> alkyl-glycerone-3-phosphate [peroxisome]

2061. MAR07707
   glyoxalate [cytosol] <-> glyoxalate [peroxisome]

2062. MAR07771
   NAD+ [peroxisome] -> NAD+ [cytosol]

2063. MAR07775
   NADH [cytosol] -> NADH [peroxisome]

2064. MAR07777
   NADP+ [peroxisome] -> NADP+ [cytosol]

2065. MAR07779
   NADPH [cytosol] -> NADPH [peroxisome]

2066. MAR07782
   ADP [cytosol] <-> ADP [peroxisome]

2067. MAR07783
   AMP [cytosol] <-> AMP [peroxisome]

2068. MAR07785
   ATP [cytosol] <-> ATP [peroxisome]

2069. MAR07788
   FADH2 [cytosol] <-> FADH2 [peroxisome]

2070. MAR07790
   FAD [cytosol] <-> FAD [peroxisome]

2071. MAR08020
   1-piperideine-6-carboxylate [cytosol] <-> 1-piperideine-6-carboxylate [peroxisome]

2072. MAR08359
   acetaldehyde [cytosol] <-> acetaldehyde [peroxisome]

2073. MAR08414
   O2- [cytosol] <-> O2- [peroxisome]

2074. MAR08756
   ethanol [cytosol] <-> ethanol [peroxisome]

2075. MAR08860
   urate [peroxisome] -> urate [cytosol]

2076. MAR08926
   NH3 [cytosol] <-> NH3 [peroxisome]

2077. MAR09181
   D-arginine [cytosol] <-> D-arginine [peroxisome]

2078. MAR09680
   OAA [peroxisome] <-> OAA [cytosol]

2079. Transport of Oxaloacetate, Proton Symport
   H+ [cytosol] + OAA [cytosol] <-> H+ [extracellular] + OAA [extracellular]
   Evidence: PMID 10722937

2080. MAR09017
   NADPH [cytosol] -> NADPH [nucleus]

2081. MAR01089
   leukotriene E4 [cytosol] <-> leukotriene E4 [nucleus]

2082. MAR01090
   acetyl-CoA [cytosol] <-> acetyl-CoA [nucleus]

2083. MAR01095
   H+ [cytosol] <-> H+ [nucleus]

2084. MAR04274
   deamido-NAD [cytosol] <-> deamido-NAD [nucleus]

2085. MAR04277
   NH3 [cytosol] <-> NH3 [nucleus]

2086. MAR04535
   CMP-N-acetylneuraminate [cytosol] <-> CMP-N-acetylneuraminate [nucleus]
   Genes: SLC35A1

2087. MAR04538
   4alpha-hydroxytetrahydrobiopterin [cytosol] <-> 4alpha-hydroxytetrahydrobiopterin [nucleus]

2088. MAR04893
   H2O [cytosol] <-> H2O [nucleus]

2089. MAR04904
   O2 [cytosol] <-> O2 [nucleus]

2090. MAR04916
   CoA [cytosol] <-> CoA [nucleus]
   Evidence: PMID 14598172

2091. MAR05422
   PPi [cytosol] <-> PPi [nucleus]

2092. MAR05423
   CTP [cytosol] <-> CTP [nucleus]

2093. MAR06617
   thioredoxin [cytosol] <-> thioredoxin [nucleus]

2094. MAR06619
   oxidized thioredoxin [cytosol] <-> oxidized thioredoxin [nucleus]

2095. MAR07653
   5-pp-inspP5 [cytosol] <-> 5-pp-inspP5 [nucleus]

2096. MAR07664
   biocytin [cytosol] <-> biocytin [nucleus]

2097. MAR07712
   AMP [cytosol] <-> AMP [nucleus]

2098. MAR07763
   H2O2 [cytosol] <-> H2O2 [nucleus]

2099. MAR07764
   Pi [cytosol] <-> Pi [nucleus]

2100. MAR07765
   SAM [cytosol] <-> SAM [nucleus]

2101. MAR07767
   SAH [cytosol] <-> SAH [nucleus]

2102. MAR07773
   NAD+ [cytosol] <-> NAD+ [nucleus]

2103. MAR07786
   ATP [cytosol] <-> ATP [nucleus]

2104. MAR07792
   GTP [cytosol] <-> GTP [nucleus]

2105. MAR07795
   ITP [cytosol] <-> ITP [nucleus]

2106. MAR07796
   UTP [cytosol] <-> UTP [nucleus]
   Genes: (NUP50 and NUP35 and NUP133 and RANBP2 and NUP37 and NUP85 and NUP153 and NUP42 and NUP205 and NUP188 and NUP54 and NUP155 and NUP93 and NUP210 and NUP62 and NUP98 and NUP107 and NUP214 and NUP160 and NUP43 and NUP88 and NUP58) or LENG9 or NUP210L

2107. MAR07855
   dITP [cytosol] <-> dITP [nucleus]

2108. MAR07857
   dTTP [cytosol] <-> dTTP [nucleus]

2109. MAR07860
   dCTP [cytosol] <-> dCTP [nucleus]

2110. MAR07861
   dATP [cytosol] <-> dATP [nucleus]

2111. MAR07862
   dGTP [cytosol] <-> dGTP [nucleus]

2112. MAR07877
   dIDP [cytosol] <-> dIDP [nucleus]

2113. MAR08028
   [protein]-N6,N6,N6-trimethyl-L-lysine [nucleus] -> [protein]-N6,N6,N6-trimethyl-L-lysine [endoplasmic reticulum]

2114. MAR08082
   cGMP [cytosol] <-> cGMP [nucleus]

2115. MAR08412
   O2- [cytosol] <-> O2- [nucleus]

2116. MAR08789
   nicotinamide D-ribonucleotide [cytosol] <-> nicotinamide D-ribonucleotide [nucleus]

2117. MAR08837
   phosphatidylinositol-4,5-bisphosphate [cytosol] <-> phosphatidylinositol-4,5-bisphosphate [nucleus]

2118. MAR08838
   1-phosphatidyl-1D-myo-inositol-4-phosphate [cytosol] <-> 1-phosphatidyl-1D-myo-inositol-4-phosphate [nucleus]

2119. MAR08839
   1D-myo-inositol-1,3,4,5,6-pentakisphosphate [cytosol] <-> 1D-myo-inositol-1,3,4,5,6-pentakisphosphate [nucleus]

2120. MAR08840
   1D-myo-inositol-1,3,4,6-tetrakisphosphate [cytosol] <-> 1D-myo-inositol-1,3,4,6-tetrakisphosphate [nucleus]

2121. MAR08841
   1D-myo-inositol-1,4-bisphosphate [cytosol] <-> 1D-myo-inositol-1,4-bisphosphate [nucleus]

2122. MAR08842
   inositol-1-phosphate [cytosol] <-> inositol-1-phosphate [nucleus]

2123. MAR08843
   myo-inositol-hexakisphosphate [cytosol] <-> myo-inositol-hexakisphosphate [nucleus]

2124. MAR08844
   1D-myo-inositol-bisdiphosphate-tetrakisphosphate [cytosol] <-> 1D-myo-inositol-bisdiphosphate-tetrakisphosphate [nucleus]

2125. MAR08845
   triphosphate [cytosol] <-> triphosphate [nucleus]

2126. MAR08909
   IDP [cytosol] <-> IDP [nucleus]

2127. MAR09673
   tetrahydrobiopterin [nucleus] <-> tetrahydrobiopterin [cytosol]

2128. Transport of 5,6,7,8-Tetrahydrobiopterin
   tetrahydrobiopterin [cytosol] <-> tetrahydrobiopterin [extracellular]
   Evidence: PMID 24870542

2129. MAR09674
   1,2-diacylglycerol-LD-TAG pool [nucleus] -> 1,2-diacylglycerol-LD-TAG pool [cytosol]

2130. Diacylglycerol Transport, EC 2.7.1.107
   1,2-diacylglycerol-LD-TAG pool [extracellular] <-> 1,2-diacylglycerol-LD-TAG pool [cytosol]

2131. MAR08638
   se-adenosylselenomethionine [cytosol] <-> se-adenosylselenomethionine [nucleus]

2132. MAR08642
   se-adenosyl-L-selenohomocysteine [cytosol] <-> se-adenosyl-L-selenohomocysteine [nucleus]

2133. MAR04314
   D-glucitol [cytosol] <-> D-glucitol [lysosome]
   Genes: COPE and COPB2 and COPB1 and COPA and COPG1 and ARCN1

2134. MAR09016
   NADPH [cytosol] -> NADPH [lysosome]

2135. MAR09018
   ADP [cytosol] -> ADP [lysosome]

2136. MAR00791
   D-galactosyl-N-acylsphingosine [cytosol] <-> D-galactosyl-N-acylsphingosine [lysosome]

2137. MAR00796
   SM pool [cytosol] <-> SM pool [lysosome]

2138. MAR05249
   SM pool [lysosome] -> SM pool [endoplasmic reticulum]

2139. MAR00771
   SM pool [cytosol] <-> SM pool [endoplasmic reticulum]

2140. MAR00798
   sphingosine [cytosol] <-> sphingosine [lysosome]

2141. MAR00802
   globotriaosylceramide [cytosol] <-> globotriaosylceramide [lysosome]

2142. MAR00831
   GM1 [cytosol] <-> GM1 [lysosome]

2143. MAR00913
   psychosine [cytosol] <-> psychosine [lysosome]

2144. MAR00929
   PAPS [cytosol] <-> PAPS [lysosome]

2145. MAR02040
   estrone [cytosol] <-> estrone [lysosome]

2146. MAR02087
   4-hydroxy-17beta-estradiol [cytosol] <-> 4-hydroxy-17beta-estradiol [lysosome]

2147. MAR02090
   17beta-estradiol-3,4-semiquinone [cytosol] <-> 17beta-estradiol-3,4-semiquinone [lysosome]

2148. MAR02101
   17beta-estradiol-2,3-semiquinone [cytosol] <-> 17beta-estradiol-2,3-semiquinone [lysosome]

2149. MAR03987
   chitobiose [extracellular] -> chitobiose [lysosome]
   Evidence: PMID 17267599

2150. MAR04887
   H2O [cytosol] -> H2O [lysosome]
   Evidence: PMID 3888072, 4684694

2151. MAR04903
   O2 [cytosol] <-> O2 [lysosome]

2152. ATP:ADP phosphatransferase
   ADP [lysosome] + ATP [cytosol] -> ADP [cytosol] + ATP [lysosome]
   Genes: NME4 or NME6 or NME5 or NME2 or NME7 or NME3 or NME1 or AK9
   Evidence: PMID 1459, 18406340, 8132483, 14598172

2153. MAR04962
   N-acetylglucosamine [lysosome] -> N-acetylglucosamine [cytosol]
   Evidence: PMID 3988731, 6706970, 7050120

2154. MAR04960
   N-acetylglucosamine [cytosol] <-> N-acetylglucosamine [endoplasmic reticulum]
   Evidence: PMID 3988731, 6706970, 7050120

2155. MAR04961
   N-acetylglucosamine [lysosome] <-> N-acetylglucosamine [endoplasmic reticulum]
   Evidence: PMID 3988731, 6706970, 7050120

2156. MAR05047
   Pi [lysosome] -> Pi [cytosol]
   Genes: SLC25A19
   Evidence: PMID 8691743

2157. MAR05048
   arginine [lysosome] -> arginine [cytosol]
   Genes: SLC36A1
   Evidence: PMID 17466261, 7718542, 10049700, 10072483, 10391915, 10574970, 11004451, 11311135, 11389679, 11557028, 11564694, 11742812, 11827462, 12117417, 12824232, 14574404, 14770310, 7690540, 9751058, 9759917, 12883891, 16288981, 1904693, 4424190, 6432599, 9868191, 15465786, 16082501

2158. MAR05049
   asparagine [lysosome] -> asparagine [cytosol]
   Genes: SLC36A1
   Evidence: PMID 11452978

2159. MAR05050
   aspartate [lysosome] -> aspartate [cytosol]
   Genes: SLC36A1

2160. MAR05051
   cysteine [lysosome] -> cysteine [cytosol]
   Genes: SLC36A1
   Evidence: PMID 911815

2161. MAR05052
   glutamine [lysosome] -> glutamine [cytosol]
   Genes: SLC36A1
   Evidence: PMID 11311135, 11742806, 15280038, 16785209, 9829974

2162. MAR05053
   glycine [lysosome] -> glycine [cytosol]
   Genes: SLC36A1
   Evidence: PMID 16171773, 911815

2163. MAR05054
   histidine [lysosome] -> histidine [cytosol]
   Genes: SLC36A1
   Evidence: PMID 14770310, 11004451, 15465786, 16082501, 17466261, 7718542, 10049700, 10072483, 10391915, 10574970, 11311135, 11389679, 11557028, 11564694, 11742812, 11827462, 12117417, 12824232, 14574404, 7690540, 9751058, 9759917, 12883891, 16288981, 1904693, 4424190, 6432599, 9868191

2164. MAR05055
   leucine [lysosome] -> leucine [cytosol]
   Genes: SLC36A1
   Evidence: PMID 911815, 12930836, 16288981

2165. MAR05056
   lysine [lysosome] -> lysine [cytosol]
   Genes: SLC36A1
   Evidence: PMID 17466261, 7718542, 10049700, 10072483, 10391915, 10574970, 11004451, 11311135, 11389679, 11557028, 11564694, 11742812, 11827462, 12117417, 12824232, 14574404, 14770310, 7690540, 9751058, 9759917, 12883891, 16288981, 1904693, 4424190, 6432599, 9868191, 15465786, 16082501

2166. MAR05057
   methionine [lysosome] -> methionine [cytosol]
   Genes: SLC36A1
   Evidence: PMID 12930836, 16288981, 911815, 10049700, 10574970, 11389679, 11557028, 11564694, 12824232, 14574404

2167. MAR05058
   phenylalanine [lysosome] -> phenylalanine [cytosol]
   Genes: SLC36A1
   Evidence: PMID 10049700, 10574970, 11389679, 11557028, 11564694, 12824232, 14574404

2168. MAR05059
   proline [lysosome] -> proline [cytosol]
   Genes: SLC36A1
   Evidence: PMID 11004451, 911815

2169. MAR05060
   serine [lysosome] -> serine [cytosol]
   Genes: SLC36A1
   Evidence: PMID 11004451, 911815

2170. MAR05061
   tryptophan [lysosome] -> tryptophan [cytosol]
   Genes: SLC36A1

2171. MAR05062
   tyrosine [lysosome] -> tyrosine [cytosol]
   Genes: OCA2 or SLC36A1
   Evidence: PMID 12930836, 16288981, 911815, 10049700, 10574970, 11389679, 11557028, 11564694, 12824232, 14574404

2172. MAR05063
   valine [lysosome] -> valine [cytosol]
   Genes: SLC36A1

2173. MAR05064
   alanine [lysosome] -> alanine [cytosol]
   Genes: SLC36A1
   Evidence: PMID 4684694, 911815

2174. MAR05065
   isoleucine [lysosome] -> isoleucine [cytosol]
   Genes: SLC36A1
   Evidence: PMID 11004451, 11078698, 11311135, 11742806, 16785209, 911815

2175. MAR05066
   threonine [lysosome] -> threonine [cytosol]
   Genes: SLC36A1
   Evidence: PMID 911815

2176. MAR05067
   glutamate [lysosome] -> glutamate [cytosol]
   Genes: SLC36A1

2177. MAR05226
   GM2A [cytosol] -> GM2A [lysosome]

2178. MAR05228
   apocytochrome-C [cytosol] -> apocytochrome-C [lysosome]

2179. MAR05230
   LPL [cytosol] -> LPL [lysosome]

2180. MAR07199
   [protein]-L-serine [cytosol] <-> [protein]-L-serine [lysosome]

2181. MAR07198
   [protein]-L-serine [lysosome] <-> [protein]-L-serine [endoplasmic reticulum]

2182. MAR07432
   [protein]-L-serine [Golgi apparatus] <-> [protein]-L-serine [lysosome]

2183. MAR07252
   D-xylose [lysosome] -> D-xylose [cytosol]

2184. MAR08867
   D-xylose [cytosol] <-> D-xylose [extracellular]
   Genes: SLC2A3

2185. MAR07283
   [protein]-L-asparagine [cytosol] <-> [protein]-L-asparagine [lysosome]

2186. MAR07284
   [protein]-L-asparagine [lysosome] <-> [protein]-L-asparagine [endoplasmic reticulum]

2187. MAR07430
   mannose [lysosome] -> mannose [cytosol]

2188. MAR04973
   mannose [cytosol] <-> mannose [extracellular]
   Genes: SLC2A3 or SLC2A2 or SLC2A1
   Evidence: PMID 12750891

2189. MAR04975
   mannose [extracellular] + Na+ [extracellular] -> mannose [cytosol] + Na+ [cytosol]
   Genes: SLC5A9

2190. MAR07470
   UDP-N-acetyl-D-galactosamine [cytosol] <-> UDP-N-acetyl-D-galactosamine [lysosome]

2191. MAR07710
   adenine [cytosol] <-> adenine [lysosome]
   Genes: SLC29A3

2192. MAR07711
   AMP [cytosol] <-> AMP [lysosome]

2193. MAR07720
   CMP [cytosol] <-> CMP [lysosome]

2194. MAR07724
   dTMP [cytosol] <-> dTMP [lysosome]

2195. MAR07730
   CoA [cytosol] <-> CoA [lysosome]

2196. MAR07732
   dephospho-CoA [cytosol] <-> dephospho-CoA [lysosome]

2197. MAR07762
   H2O2 [cytosol] <-> H2O2 [lysosome]

2198. MAR07799
   ATP [cytosol] + 3 H+ [cytosol] + H2O [cytosol] -> ADP [cytosol] + 4 H+ [lysosome] + Pi [cytosol]
   Genes: ATP6V0C and ((ATP6V0D2 and ATP6V0A2 and ATP6V0B) or (ATP6AP1 and ATP6V0B and ATP6V1H and ATP6V0A2) or (ATP6V0D1 and ATP6V0B and ATP6V1H and ATP6V0A2) or (ATP6V0D2 and TCIRG1 and ATP6V0B) or (ATP6V0D2 and ATP6V0A4 and ATP6V0B) or (ATP6V1A and ATP6V1H and ATP6V0B and ATP6AP1 and TCIRG1) or (ATP6AP1 and ATP6V0A4 and ATP6V1H and ATP6V0B) or (ATP6V0A1 and ATP6V0B and ATP6V0D2) or (ATP6AP1 and ATP6V0A1 and ATP6V1H and ATP6V0B) or (ATP6V0D1 and ATP6V0A1) or (ATP6V0D1 and TCIRG1) or (ATP6V0D1 and ATP6V0A4))

2199. MAR07907
   de-Fuc form of PA6 [extracellular] -> de-Fuc form of PA6 [lysosome]

2200. MAR07927
   10-formyl-THF [cytosol] <-> 10-formyl-THF [lysosome]

2201. MAR08118
   pentaglutamyl-folate(DHF) [cytosol] -> pentaglutamyl-folate(DHF) [lysosome]

2202. MAR08131
   dihydrofolate [cytosol] <-> dihydrofolate [lysosome]

2203. MAR08196
   beta-GalNAc-globoside [cytosol] <-> beta-GalNAc-globoside [lysosome]

2204. MAR08200
   alpha-GalNAc-globoside [cytosol] <-> alpha-GalNAc-globoside [lysosome]

2205. MAR08203
   globoside [cytosol] <-> globoside [lysosome]

2206. MAR08208
   sulfatide galactocerebroside [cytosol] <-> sulfatide galactocerebroside [lysosome]

2207. MAR08216
   digalactosylceramide [cytosol] <-> digalactosylceramide [lysosome]

2208. MAR08370
   N-acetylgalactosamine [lysosome] -> N-acetylgalactosamine [cytosol]

2209. MAR08193
   N-acetylgalactosamine [cytosol] <-> N-acetylgalactosamine [Golgi apparatus]

2210. N-Acetylgalactosamine Export
   N-acetylgalactosamine [cytosol] -> N-acetylgalactosamine [extracellular]
   Evidence: PMID 25901891

2211. MAR08491
   dAMP [cytosol] <-> dAMP [lysosome]

2212. MAR08588
   maltose [cytosol] <-> maltose [lysosome]

2213. MAR08590
   maltotriose [cytosol] <-> maltotriose [lysosome]

2214. MAR08753
   methanol [cytosol] <-> methanol [lysosome]

2215. MAR08765
   galactose [lysosome] -> galactose [cytosol]

2216. MAR04858
   galactose [cytosol] <-> galactose [extracellular]
   Genes: SLC2A3 or SLC2A1 or SLC2A8 or SLC2A2 or SLC2A10
   Evidence: PMID 11780753, 11882499, 12750891, 16669350, 1701966, 3399500

2217. MAR08876
   galactose [extracellular] + Na+ [extracellular] -> galactose [cytosol] + Na+ [cytosol]
   Genes: SLC5A9

2218. D-Galactose Transport via Proton Symport, EC 2.4.1.92
   galactose [extracellular] + 2 H+ [extracellular] <-> galactose [cytosol] + 2 H+ [cytosol]
   Genes: SLC5A1
   Evidence: PMID 11024018, 11034615, 12748858, 2490366, 8063771

2219. MAR08877
   galactose [extracellular] + 2 Na+ [extracellular] -> galactose [cytosol] + 2 Na+ [cytosol]
   Genes: SLC5A1

2220. Transport of D-Galactose from Extracellular Space to Cytosol of Mucosal Cells in Small Intestine
   ATP [cytosol] + galactose [extracellular] + H2O [cytosol] + 2 Na+ [extracellular] -> ADP [cytosol] + galactose [cytosol] + H+ [cytosol] + 2 Na+ [cytosol] + Pi [cytosol]
   Genes: SLC5A1
   Evidence: PMID 20522896, 14642859
   Note: https://books.google.se/books/about/Advanced_Nutrition_and_Human_Metabolism.html?id=6CBrPX8oIX8C Sareen S. Gropper, Jack L. Smith, James L. Groff (2009) Advanced nutrition and human metabolism, Wadsworth cengage learning, 5th edition, page 71-72

2221. MAR08858
   UDP [cytosol] <-> UDP [lysosome]

2222. MAR08875
   6-deoxy-L-galactose [lysosome] -> 6-deoxy-L-galactose [cytosol]

2223. MAR08885
   glucose [lysosome] -> glucose [cytosol]

2224. MAR05029
   glucose [cytosol] <-> glucose [extracellular]
   Genes: SLC2A3 or SLC2A11 or SLC2A4 or SLC2A1 or SLC2A5 or SLC2A8 or SLC2A2 or SLC2A9 or SLC5A2 or SLC2A12 or SLC2A6 or SLC2A10
   Evidence: PMID 11780753, 11780754, 11882499, 16314530, 16669350, 9770484

2225. MAR05450
   glucose [extracellular] + Na+ [extracellular] -> glucose [cytosol] + Na+ [cytosol]
   Genes: SLC5A11 or SLC5A10 or SLC5A2 or SLC5A12 or SLC5A9
   Evidence: PMID 12748858

2226. MAR07675
   glucose [cytosol] <-> glucose [Golgi apparatus]
   Genes: SLC2A1

2227. MAR05027
   glucose [cytosol] <-> glucose [endoplasmic reticulum]
   Genes: SLC2A1
   Evidence: PMID 11780753, 11780754, 11882499, 16314530, 16669350, 9770484

2228. Glucose Transport via Membrane Vesicle, EC 3.2.1.31
   glucose [endoplasmic reticulum] -> glucose [extracellular]
   Evidence: PMID 11882499

2229. MAR08884
   glucose [extracellular] + 2 Na+ [extracellular] -> glucose [cytosol] + 2 Na+ [cytosol]
   Genes: SLC5A1

2230. Transport of D-Glucose  via Proton Symport, EC 3.2.1.50
   glucose [extracellular] + 2 H+ [extracellular] <-> glucose [cytosol] + 2 H+ [cytosol]
   Genes: SLC5A1
   Evidence: PMID 11024018, 11034615, 12748858, 2490366, 8063771

2231. Transport of D-Glucose from Extracellular Space to Cytosol of Mucosal Cells in Small Intestine
   ATP [cytosol] + glucose [extracellular] + H2O [cytosol] + 2 Na+ [extracellular] -> ADP [cytosol] + glucose [cytosol] + H+ [cytosol] + 2 Na+ [cytosol] + Pi [cytosol]
   Genes: SLC5A1
   Evidence: PMID 20522896, 14642859
   Note: https://books.google.se/books/about/Advanced_Nutrition_and_Human_Metabolism.html?id=6CBrPX8oIX8C Sareen S. Gropper, Jack L. Smith, James L. Groff (2009) Advanced nutrition and human metabolism, Wadsworth cengage learning, 5th edition, page 71-72

2232. MAR08908
   H+ [cytosol] + L-iduronic acid [cytosol] <-> H+ [lysosome] + L-iduronic acid [lysosome]
   Genes: SLC17A5

2233. MAR09672
   fatty acid pool [lysosome] -> fatty acid pool [cytosol]

2234. MAR08720
   fatty acid pool [cytosol] -> fatty acid pool [extracellular]

2235. fatty acid pool transport (Cytosol to Peroxisome)
   fatty acid pool [cytosol] <-> fatty acid pool [peroxisome]

2236. MAR00612
   CDP-diacylglycerol-LD-PI pool [lysosome] -> CDP-diacylglycerol-LD-PI pool [endoplasmic reticulum]

2237. MAR05248
   TAG-LD pool [lysosome] -> TAG-LD pool [endoplasmic reticulum]
   Evidence: PMID 10856719

2238. MAR00664
   TAG-LD pool [cytosol] <-> TAG-LD pool [endoplasmic reticulum]
   Genes: DAGLA or DAGLB
   Evidence: PMID 10856719

2239. MAR05250
   PI pool [lysosome] -> PI pool [endoplasmic reticulum]

2240. MAR00467
   PI pool [cytosol] <-> PI pool [endoplasmic reticulum]

2241. MAR05251
   PC-LD pool [lysosome] -> PC-LD pool [endoplasmic reticulum]

2242. MAR00461
   PC-LD pool [cytosol] <-> PC-LD pool [endoplasmic reticulum]
   Genes: PCTP

2243. MAR05252
   PE-LD pool [lysosome] -> PE-LD pool [endoplasmic reticulum]

2244. MAR00464
   PE-LD pool [cytosol] <-> PE-LD pool [endoplasmic reticulum]

2245. Transport of Lysophosphatidylethanolamine
   2 PE-LD pool [cytosol] <-> 2 PE-LD pool [endoplasmic reticulum]
   Genes: FABP1
   Evidence: PMID 9555061, 18511927, 9054409, 9082452, 19019918
   Note: https://doi.org/doi:10.7282/T3VX0GPX

2246. MAR05253
   PS-LD pool [lysosome] -> PS-LD pool [endoplasmic reticulum]

2247. MAR00466
   PS-LD pool [cytosol] <-> PS-LD pool [endoplasmic reticulum]

2248. MAR05255
   2-lysolecithin pool [lysosome] -> 2-lysolecithin pool [endoplasmic reticulum]

2249. MAR00462
   2-lysolecithin pool [cytosol] <-> 2-lysolecithin pool [endoplasmic reticulum]

2250. MAR09738
   (10Z)-heptadecenoic acid [lysosome] -> (10Z)-heptadecenoic acid [cytosol]

2251. MAR09739
   (11Z,14Z)-eicosadienoic acid [lysosome] -> (11Z,14Z)-eicosadienoic acid [cytosol]

2252. MAR09740
   (11Z,14Z,17Z)-eicosatrienoic acid [lysosome] -> (11Z,14Z,17Z)-eicosatrienoic acid [cytosol]

2253. MAR09741
   (13Z)-eicosenoic acid [lysosome] -> (13Z)-eicosenoic acid [cytosol]

2254. MAR09742
   (13Z)-octadecenoic acid [lysosome] -> (13Z)-octadecenoic acid [cytosol]

2255. MAR09743
   (13Z,16Z)-docosadienoic acid [lysosome] -> (13Z,16Z)-docosadienoic acid [cytosol]

2256. MAR09744
   (4Z,7Z,10Z,13Z,16Z)-DPA [lysosome] -> (4Z,7Z,10Z,13Z,16Z)-DPA [cytosol]

2257. MAR09745
   (6Z,9Z)-octadecadienoic acid [lysosome] -> (6Z,9Z)-octadecadienoic acid [cytosol]

2258. MAR09746
   (6Z,9Z,12Z,15Z,18Z)-TPA [lysosome] -> (6Z,9Z,12Z,15Z,18Z)-TPA [cytosol]

2259. MAR09747
   (6Z,9Z,12Z,15Z,18Z,21Z)-THA [lysosome] -> (6Z,9Z,12Z,15Z,18Z,21Z)-THA [cytosol]

2260. MAR09748
   (7Z)-octadecenoic acid [lysosome] -> (7Z)-octadecenoic acid [cytosol]

2261. MAR09749
   (7Z)-tetradecenoic acid [lysosome] -> (7Z)-tetradecenoic acid [cytosol]

2262. MAR09750
   (9E)-tetradecenoic acid [lysosome] -> (9E)-tetradecenoic acid [cytosol]

2263. MAR09751
   (9Z,12Z,15Z,18Z)-TTA [lysosome] -> (9Z,12Z,15Z,18Z)-TTA [cytosol]

2264. MAR09752
   (9Z,12Z,15Z,18Z,21Z)-TPA [lysosome] -> (9Z,12Z,15Z,18Z,21Z)-TPA [cytosol]

2265. MAR09753
   10,13,16,19-docosatetraenoic acid [lysosome] -> 10,13,16,19-docosatetraenoic acid [cytosol]

2266. MAR09754
   10,13,16-docosatriynoic acid [lysosome] -> 10,13,16-docosatriynoic acid [cytosol]

2267. MAR09755
   12,15,18,21-tetracosatetraenoic acid [lysosome] -> 12,15,18,21-tetracosatetraenoic acid [cytosol]

2268. MAR09756
   13,16,19-docosatrienoic acid [lysosome] -> 13,16,19-docosatrienoic acid [cytosol]

2269. MAR09757
   7-palmitoleic acid [lysosome] -> 7-palmitoleic acid [cytosol]

2270. MAR09758
   8,11-eicosadienoic acid [lysosome] -> 8,11-eicosadienoic acid [cytosol]

2271. MAR09759
   9-eicosenoic acid [lysosome] -> 9-eicosenoic acid [cytosol]

2272. MAR09760
   9-heptadecylenic acid [lysosome] -> 9-heptadecylenic acid [cytosol]

2273. MAR09761
   adrenic acid [lysosome] -> adrenic acid [cytosol]

2274. MAR09762
   arachidonate [lysosome] -> arachidonate [cytosol]

2275. MAR09763
   behenic acid [lysosome] -> behenic acid [cytosol]

2276. MAR09764
   cerotic acid [lysosome] -> cerotic acid [cytosol]

2277. MAR09765
   cis-cetoleic acid [lysosome] -> cis-cetoleic acid [cytosol]

2278. MAR09766
   cis-erucic acid [lysosome] -> cis-erucic acid [cytosol]

2279. MAR09767
   cis-gondoic acid [lysosome] -> cis-gondoic acid [cytosol]

2280. MAR09768
   cis-vaccenic acid [lysosome] -> cis-vaccenic acid [cytosol]

2281. MAR09769
   DHA [lysosome] -> DHA [cytosol]

2282. MAR09770
   dihomo-gamma-linolenate [lysosome] -> dihomo-gamma-linolenate [cytosol]

2283. MAR09771
   DPA [lysosome] -> DPA [cytosol]

2284. MAR09772
   eicosanoate [lysosome] -> eicosanoate [cytosol]

2285. MAR09773
   elaidate [lysosome] -> elaidate [cytosol]

2286. MAR09774
   EPA [lysosome] -> EPA [cytosol]

2287. MAR09775
   gamma-linolenate [lysosome] -> gamma-linolenate [cytosol]

2288. MAR09776
   henicosanoic acid [lysosome] -> henicosanoic acid [cytosol]

2289. MAR09777
   lauric acid [lysosome] -> lauric acid [cytosol]

2290. MAR09778
   lignocerate [lysosome] -> lignocerate [cytosol]

2291. MAR09779
   linoleate [lysosome] -> linoleate [cytosol]

2292. MAR09780
   linolenate [lysosome] -> linolenate [cytosol]

2293. MAR09781
   margaric acid [lysosome] -> margaric acid [cytosol]

2294. MAR09782
   mead acid [lysosome] -> mead acid [cytosol]

2295. MAR09783
   myristic acid [lysosome] -> myristic acid [cytosol]

2296. MAR09784
   nervonic acid [lysosome] -> nervonic acid [cytosol]

2297. MAR00339
   ATP [cytosol] + H2O [cytosol] + nervonic acid [cytosol] -> ADP [cytosol] + H+ [cytosol] + nervonic acid [extracellular] + Pi [cytosol]
   Genes: ABCA1

2298. MAR00336
   nervonic acid [extracellular] -> nervonic acid [cytosol]
   Genes: SLC27A3 or FABP2 or FABP3 or FABP6 or FABP9 or CD36 or FABP5 or FABP7 or FABP1 or FABP4 or FABP12 or SLC27A1 or SLC27A6 or SLC27A4

2299. MAR08947, EC 6.2.1.-
   Na+ [extracellular] + nervonic acid [extracellular] -> Na+ [cytosol] + nervonic acid [cytosol]
   Genes: SLC27A3 or SLC27A1 or SLC27A6 or SLC27A4

2300. Transport of 15-Tetracosenoate, Diffusion
   ATP [cytosol] + H2O [cytosol] + nervonic acid [extracellular] -> ADP [cytosol] + H+ [cytosol] + nervonic acid [cytosol] + Pi [cytosol]
   Genes: SLC27A3 or SLC27A5 or SLC27A2 or SLC27A1 or SLC27A6 or SLC27A4
   Evidence: PMID 16868315, 17901542, 16357361, 17495600

2301. MAR09785
   nonadecylic acid [lysosome] -> nonadecylic acid [cytosol]

2302. MAR00281
   ATP [cytosol] + H2O [cytosol] + nonadecylic acid [cytosol] -> ADP [cytosol] + H+ [cytosol] + nonadecylic acid [extracellular] + Pi [cytosol]
   Genes: ABCA1

2303. MAR00278
   nonadecylic acid [extracellular] -> nonadecylic acid [cytosol]
   Genes: SLC27A3 or FABP2 or FABP3 or FABP6 or FABP9 or CD36 or FABP5 or FABP7 or FABP1 or FABP4 or FABP12 or SLC27A1 or SLC27A6 or SLC27A4

2304. MAR09786
   oleate [lysosome] -> oleate [cytosol]

2305. MAR00265
   ATP [cytosol] + H2O [cytosol] + oleate [cytosol] -> ADP [cytosol] + H+ [cytosol] + oleate [extracellular] + Pi [cytosol]
   Genes: ABCA1
   Evidence: PMID 16858612

2306. MAR00262
   oleate [extracellular] -> oleate [cytosol]
   Genes: SLC27A3 or FABP2 or FABP3 or FABP6 or FABP9 or CD36 or FABP5 or FABP7 or FABP1 or FABP4 or FABP12 or SLC27A1 or SLC27A6 or SLC27A4
   Evidence: PMID 12883891, 12856180, 11023036, 1554704, 18021224, 4553030, 793184, 8725559, 8781017, 12739169

2307. MAR08940, EC 6.2.1.-
   Na+ [extracellular] + oleate [extracellular] -> Na+ [cytosol] + oleate [cytosol]
   Genes: SLC27A3 or SLC27A1 or SLC27A6 or SLC27A4

2308. Uptake of Octadecenoate
   ATP [cytosol] + CoA [cytosol] + oleate [extracellular] -> AMP [cytosol] + oleoyl-CoA [cytosol] + PPi [cytosol]
   Genes: SLC27A4
   Evidence: PMID 10518211, 20086080, 12856180, 26635907

2309. Fatty Acid Intracellular Transport
   oleoyl-CoA [cytosol] <-> oleoyl-CoA [peroxisome]

2310. Postulated Transport Reaction, EC 2.3.1.86
   oleoyl-CoA [cytosol] <-> oleoyl-CoA [mitochondria]

2311. MAR09787
   omega-3-arachidonic acid [lysosome] -> omega-3-arachidonic acid [cytosol]

2312. MAR00359
   ATP [cytosol] + H2O [cytosol] + omega-3-arachidonic acid [cytosol] -> ADP [cytosol] + H+ [cytosol] + omega-3-arachidonic acid [extracellular] + Pi [cytosol]
   Genes: ABCA1

2313. MAR00356
   omega-3-arachidonic acid [extracellular] -> omega-3-arachidonic acid [cytosol]
   Genes: SLC27A3 or FABP2 or FABP3 or FABP6 or FABP9 or CD36 or FABP5 or FABP7 or FABP1 or FABP4 or FABP12 or SLC27A1 or SLC27A6 or SLC27A4

2314. MAR09788
   palmitate [lysosome] -> palmitate [cytosol]

2315. MAR09789
   palmitolate [lysosome] -> palmitolate [cytosol]

2316. MAR09790
   pentadecylic acid [lysosome] -> pentadecylic acid [cytosol]

2317. MAR00215
   ATP [cytosol] + H2O [cytosol] + pentadecylic acid [cytosol] -> ADP [cytosol] + H+ [cytosol] + pentadecylic acid [extracellular] + Pi [cytosol]
   Genes: ABCA1

2318. MAR00212
   pentadecylic acid [extracellular] -> pentadecylic acid [cytosol]
   Genes: SLC27A3 or FABP2 or FABP3 or FABP6 or FABP9 or CD36 or FABP5 or FABP7 or FABP1 or FABP4 or FABP12 or SLC27A1 or SLC27A6 or SLC27A4

2319. MAR09791
   physeteric acid [lysosome] -> physeteric acid [cytosol]

2320. MAR00211
   ATP [cytosol] + H2O [cytosol] + physeteric acid [cytosol] -> ADP [cytosol] + H+ [cytosol] + physeteric acid [extracellular] + Pi [cytosol]
   Genes: ABCA1

2321. MAR00208
   physeteric acid [extracellular] -> physeteric acid [cytosol]
   Genes: SLC27A3 or FABP2 or FABP3 or FABP6 or FABP9 or CD36 or FABP5 or FABP7 or FABP1 or FABP4 or FABP12 or SLC27A1 or SLC27A6 or SLC27A4

2322. MAR09792
   stearate [lysosome] -> stearate [cytosol]

2323. MAR00253
   ATP [cytosol] + H2O [cytosol] + stearate [cytosol] -> ADP [cytosol] + H+ [cytosol] + Pi [cytosol] + stearate [extracellular]
   Genes: ABCA1
   Evidence: PMID 16858612

2324. MAR00248
   stearate [extracellular] -> stearate [cytosol]
   Genes: SLC27A3 or FABP2 or FABP3 or FABP6 or FABP9 or CD36 or FABP5 or FABP7 or FABP1 or FABP4 or FABP12 or SLC27A1 or SLC27A6 or SLC27A4
   Evidence: PMID 12883891, 12856180, 11023036, 1554704, 18021224, 4553030, 793184, 8725559, 8781017, 12739169

2325. MAR08941, EC 6.2.1.-
   Na+ [extracellular] + stearate [extracellular] -> Na+ [cytosol] + stearate [cytosol]
   Genes: SLC27A3 or SLC27A1 or SLC27A6 or SLC27A4

2326. Uptake of Octadecanoate (N-C18:0)
   ATP [cytosol] + CoA [cytosol] + stearate [extracellular] -> AMP [cytosol] + PPi [cytosol] + stearoyl-CoA [cytosol]
   Evidence: PMID 10518211, 20086080, 12856180, 26635907

2327. Fatty Acid Intracellular Transport, EC 2.4.99.7
   stearoyl-CoA [cytosol] <-> stearoyl-CoA [peroxisome]

2328. Transport of Stearoyl Coenzyme A from Cytosol to Peroxisomes
   ATP [cytosol] + H2O [cytosol] + stearoyl-CoA [cytosol] -> ADP [cytosol] + H+ [cytosol] + Pi [cytosol] + stearoyl-CoA [peroxisome]
   Genes: ABCD1
   Evidence: PMID 10856709, 9063439, 11257506

2329. MAR09793
   stearidonic acid [lysosome] -> stearidonic acid [cytosol]
   Genes: SLC27A5

2330. MAR00355
   ATP [cytosol] + H2O [cytosol] + stearidonic acid [cytosol] -> ADP [cytosol] + H+ [cytosol] + Pi [cytosol] + stearidonic acid [extracellular]
   Genes: ABCA1

2331. MAR00352
   stearidonic acid [extracellular] -> stearidonic acid [cytosol]
   Genes: SLC27A3 or FABP2 or FABP3 or FABP6 or FABP9 or CD36 or FABP5 or FABP7 or FABP1 or FABP4 or FABP12 or SLC27A1 or SLC27A6 or SLC27A4

2332. MAR09794
   tricosanoic acid [lysosome] -> tricosanoic acid [cytosol]

2333. MAR00329
   ATP [cytosol] + H2O [cytosol] + tricosanoic acid [cytosol] -> ADP [cytosol] + H+ [cytosol] + Pi [cytosol] + tricosanoic acid [extracellular]
   Genes: ABCA1

2334. MAR00326
   tricosanoic acid [extracellular] -> tricosanoic acid [cytosol]
   Genes: SLC27A3 or FABP2 or FABP3 or FABP6 or FABP9 or CD36 or FABP5 or FABP7 or FABP1 or FABP4 or FABP12 or SLC27A1 or SLC27A6 or SLC27A4

2335. MAR09795
   tridecylic acid [lysosome] -> tridecylic acid [cytosol]

2336. MAR00194
   ATP [cytosol] + H2O [cytosol] + tridecylic acid [cytosol] -> ADP [cytosol] + H+ [cytosol] + Pi [cytosol] + tridecylic acid [extracellular]
   Genes: ABCA1

2337. MAR00191
   tridecylic acid [extracellular] -> tridecylic acid [cytosol]
   Genes: SLC27A3 or FABP2 or FABP3 or FABP6 or FABP9 or CD36 or FABP5 or FABP7 or FABP1 or FABP4 or FABP12 or SLC27A1 or SLC27A6 or SLC27A4

2338. MAR09796
   ximenic acid [lysosome] -> ximenic acid [cytosol]

2339. MAR00347
   ATP [cytosol] + H2O [cytosol] + ximenic acid [cytosol] -> ADP [cytosol] + H+ [cytosol] + Pi [cytosol] + ximenic acid [extracellular]
   Genes: ABCA1

2340. MAR00344
   ximenic acid [extracellular] -> ximenic acid [cytosol]
   Genes: SLC27A3 or FABP2 or FABP3 or FABP6 or FABP9 or CD36 or FABP5 or FABP7 or FABP1 or FABP4 or FABP12 or SLC27A1 or SLC27A6 or SLC27A4

2341. MAR00652
   CDP-ethanolamine [cytosol] <-> CDP-ethanolamine [Golgi apparatus]

2342. MAR00717
   CMP [cytosol] <-> CMP [Golgi apparatus]

2343. MAR00731
   ceramide pool [cytosol] -> ceramide pool [Golgi apparatus]
   Genes: CERT1

2344. MAR00732
   CoA [cytosol] <-> CoA [Golgi apparatus]

2345. MAR04892
   H2O [cytosol] <-> H2O [Golgi apparatus]

2346. MAR04902
   O2 [cytosol] <-> O2 [Golgi apparatus]

2347. MAR04955
   disialyl-T antigen [Golgi apparatus] -> disialyl-T antigen [cytosol]

2348. MAR07173
   disialyl-T antigen [cytosol] <-> disialyl-T antigen [extracellular]

2349. MAR06578
   ATP [cytosol] <-> ATP [Golgi apparatus]
   Genes: COPE and COPB2 and COPB1 and COPA and COPG1 and ARCN1

2350. MAR07201
   Xyl-L-Ser-[protein] [endoplasmic reticulum] -> Xyl-L-Ser-[protein] [Golgi apparatus]

2351. MAR07431
   [protein]-L-serine [cytosol] <-> [protein]-L-serine [Golgi apparatus]

2352. MAR07435
   UDP-N-acetylglucosamine [cytosol] -> UDP-N-acetylglucosamine [Golgi apparatus]

2353. MAR07434
   UDP-N-acetylglucosamine [cytosol] + UMP [Golgi apparatus] <-> UDP-N-acetylglucosamine [Golgi apparatus] + UMP [cytosol]
   Genes: SLC35D2

2354. MAR07715
   UMP [cytosol] <-> UMP [lysosome]

2355. MAR00917
   UMP [cytosol] -> UMP [Golgi apparatus]

2356. MAR00918
   UDP-galactose [cytosol] + UMP [Golgi apparatus] <-> UDP-galactose [Golgi apparatus] + UMP [cytosol]
   Genes: SLC35D2 or SLC35A3 or SLC35B4

2357. MAR04125
   UDP-xylose [cytosol] + UMP [Golgi apparatus] <-> UDP-xylose [Golgi apparatus] + UMP [cytosol]
   Genes: SLC35B4

2358. MAR07204
   UDP-glucuronate [cytosol] + UMP [Golgi apparatus] <-> UDP-glucuronate [Golgi apparatus] + UMP [cytosol]

2359. MAR07433
   UDP-N-acetyl-D-galactosamine [cytosol] + UMP [Golgi apparatus] <-> UDP-N-acetyl-D-galactosamine [Golgi apparatus] + UMP [cytosol]
   Genes: SLC35A2

2360. MAR08857
   UDP-glucose [cytosol] + UMP [Golgi apparatus] <-> UDP-glucose [Golgi apparatus] + UMP [cytosol]
   Genes: SLC35D2 or SLC35A3 or SLC35B4

2361. MAR04126
   UDP-xylose [endoplasmic reticulum] + UMP [cytosol] -> UDP-xylose [cytosol] + UMP [endoplasmic reticulum]
   Evidence: PMID 9759482

2362. MAR04879
   UDP-glucose [cytosol] + UMP [endoplasmic reticulum] <-> UDP-glucose [endoplasmic reticulum] + UMP [cytosol]
   Evidence: PMID 9759482

2363. MAR04878
   UDP-glucose [cytosol] <-> UDP-glucose [endoplasmic reticulum]
   Evidence: PMID 7050120

2364. MAR04880
   UDP-glucuronate [cytosol] + UMP [endoplasmic reticulum] <-> UDP-glucuronate [endoplasmic reticulum] + UMP [cytosol]
   Genes: SLC35D1
   Evidence: PMID 9759482

2365. MAR04123
   UDP-glucuronate [cytosol] <-> UDP-glucuronate [endoplasmic reticulum]
   Evidence: PMID 16611737, 18307097

2366. MAR08369
   UDP-N-acetyl-D-galactosamine [cytosol] + UMP [endoplasmic reticulum] <-> UDP-N-acetyl-D-galactosamine [endoplasmic reticulum] + UMP [cytosol]
   Genes: SLC35D1

2367. MAR08859
   UMP [cytosol] <-> UMP [endoplasmic reticulum]

2368. MAR04881
   UDP-N-acetylglucosamine [cytosol] + UMP [endoplasmic reticulum] -> UDP-N-acetylglucosamine [endoplasmic reticulum] + UMP [cytosol]
   Genes: SLC35D2
   Evidence: PMID 12759756, 17466261, 9759482

2369. MAR06385
   UDP-galactose [cytosol] + UMP [endoplasmic reticulum] -> UDP-galactose [endoplasmic reticulum] + UMP [cytosol]
   Genes: SLC35A2
   Evidence: PMID 12759756